One subsystem of MAG9 (Sahak212/metabolic_models), a genome-scale metabolic model of an organism or community that the file does not name: 8 reactions and 1 gene.

1. Acetamide amidohydrolase, EC 3.5.1.4
   H2O + Acetamide => NH3 + Acetate  (cytosol)
   Genes: contig_201_pilon_pilon_313825_315291

2. 2-phenylacetamide amidohydrolase, EC 3.5.1.4
   H2O + H+ + 2-Phenylacetamide => NH3 + PACT  (cytosol)
   Genes: contig_201_pilon_pilon_313825_315291

3. Indole-3-acetamide amidohydrolase, EC 3.5.1.4
   H2O + Indole-3-acetamide => NH3 + Indoleacetate  (cytosol)
   Genes: contig_201_pilon_pilon_313825_315291

4. 4-Guanidinobutanamide amidohydrolase, EC 3.5.1.4
   H2O + 4-Guanidinobutanamide => NH3 + 4-Guanidinobutanoate  (cytosol)
   Genes: contig_201_pilon_pilon_313825_315291

5. 4-Guanidinobutanoate amidinohydrolase, EC 3.5.3.7
   H2O + 4-Guanidinobutanoate => Urea + GABA  (cytosol)

6. AMID5, EC 3.5.1.4
   H2O + Acrylamide => NH3 + Acrylate  (cytosol)
   Genes: contig_201_pilon_pilon_313825_315291

7. Acylamide aminohydrolase, EC 3.5.1.4
   H2O + Benzamide => NH3 + Benzoate  (cytosol)
   Genes: contig_201_pilon_pilon_313825_315291

8. Monocarboxylic acid amide amidohydrolase, EC 3.5.1.4
   H2O + Monocarboxylic acid amide => NH3 + Carboxylic acid  (cytosol)
   Genes: contig_201_pilon_pilon_313825_315291

Subsystem: L-arginine degradation X (arginine monooxygenase pathway)